One subsystem of AGORA2 Bacteroides vulgatus CL09T03C04, a genome-scale metabolic model of Bacteroides vulgatus CL09T03C04, version 2.01: 19 reactions and 26 genes.

1. S-adenosylhomocysteine nucleosidase reversible, EC 3.2.2.9
   S-Adenosyl-L-homocysteine + Water ⇌ Adenine + S-Ribosyl-L-homocysteine  (cytosol)
   Genes: HMPREF1058_RS09990 and (HMPREF1058_RS09990 or WP_005844442.1)

2. S-ribosylhomocysteine cleavage enzyme, EC 4.4.1.21
   S-Ribosyl-L-homocysteine → 4,5-dihydroxy-2,3-pentanedione + L-homocysteine  (cytosol)
   Genes: HMPREF1058_RS09995 or WP_005844440.1

3. O-Acetyl-L-homoserine acetate-lyase, EC 2.5.1.49
   O-Acetyl-L-homoserine + Reduced thioredoxin + thiosulfate(2-) ⇌ Acetate + proton + L-homocysteine + Sulfite + Oxidized thioredoxin  (cytosol)
   Genes: HMPREF1058_RS17635 or HMPREF1058_RS09160

4. cysteine synthase (Thiosulfate), EC 2.5.1.47
   O-Acetyl-L-serine + Reduced thioredoxin + thiosulfate(2-) ⇌ Acetate + L-cysteine + proton + Sulfite + Oxidized thioredoxin  (cytosol)
   Genes: HMPREF1058_RS02875

5. Cysteine Desulfhydrase, EC 4.4.1.1
   L-cysteine + Water → Hydrogen sulfide + Ammonium + Pyruvate  (cytosol)
   Genes: HMPREF1058_RS14810 or HMPREF1058_RS07560 or WP_005848825.1 or WP_005839466.1

6. O-acetylhomoserine (thiol)-lyase, EC 2.5.1.49
   O-Acetyl-L-homoserine + Hydrogen sulfide → Acetate + proton + L-homocysteine  (cytosol)
   Genes: HMPREF1058_RS09160 or HMPREF1058_RS17635

7. 5-MethyltetrahydrofolateL-homocysteine S-methyltransferase, EC 2.1.1.13
   5-Methyltetrahydrofolate + L-homocysteine ⇌ proton + L-methionine + 5,6,7,8-Tetrahydrofolate  (cytosol)
   Genes: (HMPREF1058_RS16685 or WP_005848651.1 or HMPREF1058_RS15390) or HMPREF1058_RS18370

8. Methionine Adenosyltransferase, EC 2.5.1.6
   ATP + Water + L-methionine → S-Adenosyl-L-methionine + hydrogenphosphate + Diphosphate  (cytosol)
   Genes: HMPREF1058_RS11370

9. S-adenosyl-L-methionine:S-adenosyl-L-methionine 3-amino-3-carboxypropyltransferase
   3 S-Adenosyl-L-methionine ⇌ 3 5-Methylthioadenosine + 4 proton + Nicotianamine  (cytosol)
   Genes: HMPREF1058_RS02875

10. L-methionine-S-oxide reductase, reversible, EC 1.8.4.13, 1.8.4.14
   L-Methionine Sulfoxide + Reduced thioredoxin ⇌ Water + L-methionine + Oxidized thioredoxin  (cytosol)
   Genes: HMPREF1058_RS14575

11. cysteine synthase, EC 2.5.1.47
   O-Acetyl-L-serine + Hydrogen sulfide → Acetate + L-cysteine + proton  (cytosol)
   Genes: HMPREF1058_RS02875

12. O-succinylhomoserine lyase (H2S), irreversible, EC 4.2.99.9
   Hydrogen sulfide + O-Succinyl-L-homoserine → proton + L-homocysteine + Succinate  (cytosol)
   Genes: HMPREF1058_RS09160 or HMPREF1058_RS17635

13. 3-sulfolactate bisulfite-lyase
   3-Sulfolactate ⇌ proton + Pyruvate + Sulfite  (cytosol)
   Genes: WP_005840337.1 or HMPREF1058_RS18415

14. 3-Mercaptopyruvate:Cyanide Sulfurtransferase, EC 2.8.1.2
   3-mercaptopyruvate + Sulfite → Pyruvate + thiosulfate(2-)  (cytosol)
   Genes: WP_005847975.1 or HMPREF1058_RS17950

15. cystathionine b-lyase, EC 4.4.1.8
   L-cystathionine + Water → L-homocysteine + Ammonium + Pyruvate  (cytosol)
   Genes: HMPREF1058_RS07560 or WP_005839466.1 or WP_005848825.1 or HMPREF1058_RS14810

16. homoserine O-succinyltransferase, EC 2.3.1.46
   L-homoserine + Succinyl-CoA → Coenzyme A + O-Succinyl-L-homoserine  (cytosol)
   Genes: HMPREF1058_RS14680 or WP_005842582.1

17. 3-Mercaptopyruvate Sulfurtransferase, EC 2.8.1.2
   hydrogen cyanide + 3-mercaptopyruvate → proton + Pyruvate + thiocyanate  (cytosol)
   Genes: WP_005847975.1 or HMPREF1058_RS17950

18. Serine acetyltransferase (EC 2.3.1.30)
   Acetyl-CoA + L-serine → O-Acetyl-L-serine + Coenzyme A  (cytosol)
   Genes: WP_005850061.1 or HMPREF1058_RS10975

19. L-Serine Ammonia-Lyase Ec:4.3.1.17
   L-serine → Ammonium + Pyruvate  (cytosol)
   Genes: HMPREF1058_RS16410 and HMPREF1058_RS16410

Subsystem: Methionine and cysteine metabolism